De Novo Triacylglycerol Biosynthesis TG(i-19:0/i-21:0/16:0) (SMP0110956, PW111999)

Organism: Bos taurus
Category: Metabolic

Summary
A triglyceride (TG, triacylglycerol, TAG, or triacylglyceride) is an ester derived from glycerol and three fatty acids. Triglycerides are the main constituents of body fat in humans and other animals, as well as vegetable fat. They are also present in the blood to enable the bidirectional transference of adipose fat and blood glucose from the liver, and are a major component of human skin oils (Wikipedia). De novo biosynthesis of triglycerides is also known as the phosphatidic acid pathway, and it is mainly associated with the liver and adipose tissue. All membrane-localized enzymes are coloured dark green in the image. First, dihydroxyacetone phosphate (or glycerone phosphate) from glycolysis is used by the cytosolic enzyme glycerol-3-phosphate dehydrogenase [NAD(+)] to synthesize sn-glycerol 3-phosphate. Second, the mitochondrial outer membrane enzyme glycerol-3-phosphate acyltransferase esterifies an acyl-group to the sn-1 position of sn-glycerol 3-phosphate to form 1-acyl-sn-glycerol 3-phosphate (lysophosphatidic acid or LPA). The next three steps are localized to the endoplasmic reticulum membrane. The enzyme 1-acyl-sn-glycerol-3-phosphate acyltransferase converts LPA into phosphatidic acid (1,2-diacyl-sn-glycerol 3-phosphate) by esterifying an acyl-group to the sn-2 position of the glycerol backbone. Next, magnesium-dependent phosphatidate phosphatase catalyzes the conversion of phosphatidic acid into diacylglycerol. Last, the enzyme diacylglycerol O-acyltransferase synthesizes triacylglycerol from diacylglycerol and a fatty acyl-CoA.

Reactions and transport
1. NADH + Dihydroxyacetone phosphate + Hydrogen Ion => NAD + Glycerol 3-phosphate; enzyme: Glycerol-3-phosphate dehydrogenase [NAD(+)], cytoplasmic (GPD1)
2. Isononadecanoyl-CoA + Glycerol 3-phosphate => Coenzyme A + LPA(i-19:0/0:0); enzyme: Dihydroxyacetone phosphate acyltransferase (GNPAT)
3. Transport: LPA(i-19:0/0:0) [Mitochondrial Outer Membrane] => LPA(i-19:0/0:0) [Endoplasmic Reticulum Membrane]
4. LPA(i-19:0/0:0) + Isoheneicosanoyl-CoA => Coenzyme A + PA(i-19:0/i-21:0); enzyme: 1-acyl-sn-glycerol-3-phosphate acyltransferase alpha (AGPAT1)
5. PA(i-19:0/i-21:0) + Water => DG(i-19:0/i-21:0/0:0) + Phosphate; enzyme: Lipin 1 (LPIN1)
6. DG(i-19:0/i-21:0/0:0) + Palmityl-CoA => Coenzyme A + TG(i-19:0/i-21:0/16:0); enzyme: Diacylglycerol O-acyltransferase 1 (DGAT1)

Linked pathways
Glycolysis via Dihydroxyacetone phosphate

Proteins
Glycerol-3-phosphate dehydrogenase [NAD(+)], cytoplasmic (GPD1, Q5EA88); Dihydroxyacetone phosphate acyltransferase (GNPAT, A4IF87); Lipin 1 (LPIN1, E1BPE8); Diacylglycerol O-acyltransferase 1 (DGAT1, Q8MK44); 1-acyl-sn-glycerol-3-phosphate acyltransferase alpha (AGPAT1, Q95JH2)

Metabolites
Coenzyme A; DG(i-19:0/i-21:0/0:0); Dihydroxyacetone phosphate; Glycerol 3-phosphate; Hydrogen Ion; Isoheneicosanoyl-CoA; Isononadecanoyl-CoA; LPA(i-19:0/0:0); NAD; NADH; PA(i-19:0/i-21:0); Palmityl-CoA; Phosphate; TG(i-19:0/i-21:0/16:0); Water